Citrate cycle (TCA cycle) in Rappaport israeli
Subsystem of 1839807.4 (emmamglass/ProbioticsAndWomensHealth), a genome-scale metabolic model of Rappaport israeli. It holds 12 reactions and 17 genes.
The model file names no subsystems; reactions are grouped by the subsystem or pathway that their identifiers have in BiGG, VMH, KEGG or MetaCyc, so a group may be only a fragment of its pathway.
Gene identifiers with a prefix, such as hha:Hhal_0045, appear to be sequence matches in KEGG and can belong to other species.

- Q + Succinate <-> Fumarate + QH2 in the cytosol. Complex_II (EC 1.3.5.1), encoded by hha:Hhal_0045 or nca:Noca_4075 or this:HZT40_05670 or tmo:TMO_3273 or psu:Psesu_1299.
- L-Malate <-> H2O + Fumarate in the cytosol. Fumarate Hydratase (EC 4.2.1.2), encoded by bpsi:IX83_06325.
- ATP + CoA + Succinate <-> ADP + Phosphate + Succinyl-CoA in the cytosol. Succinate Thiokinase (EC 6.2.1.5), encoded by chj:NCTC10426_00138 or chj:NCTC10426_00137.
- Dihydrolipoamide-E + Succinyl-CoA <-> S-Succinyldihydrolipoamide-E + CoA in the cytosol. 2-oxoacid dehydrogenase family protein (EC 2.3.1.61), encoded by chj:NCTC10426_01390.
- Enzyme N6-(lipoyl)lysine + 3-Carboxy-1-hydroxypropyl-ThPP <-> TPP + S-Succinyldihydrolipoamide-E in the cytosol. 2-oxoglutarate dehydrogenase E1 component, putative / oxoglutarate decarboxylase, putative / alpha-ketoglutaric dehydrogenase, putative (EC 1.2.4.2), encoded by chj:NCTC10426_01389.
- 2-Oxoglutarate + TPP + H+ -> 3-Carboxy-1-hydroxypropyl-ThPP + CO2 in the cytosol. 2-Oxoglutarate Dehydrogenase E1 Component, Putative / Oxoglutarate Decarboxylase, Putative / Alpha-Ketoglutaric Dehydrogenase, Putative (EC 1.2.4.2), encoded by chj:NCTC10426_01389.
- NAD + L-Malate <-> NADH + Oxaloacetate + H+ in the cytosol. Malate Dehydrogenase (Nad) (EC 1.1.1.299, 1.1.1.37), encoded by chj:NCTC10426_00684.
- H2O + Acetyl-CoA + Oxaloacetate -> CoA + H+ + Citrate in the cytosol. Citrate Synthase (EC 2.3.3.1, 2.3.3.16, 2.3.3.3), encoded by nax:HC341_01065.
- Citrate <-> H2O + cis-Aconitate in the cytosol. Aconitate Hydratase (EC 4.2.1.3, 4.2.1.4), encoded by azd:CDA09_15875 or hahe:ENC22_29895 or hyf:DTO96_101282 or bgx:ESN35_03740.
- cis-Aconitate + H2O <-> Isocitrate in the cytosol. Aconitate Hydratase, Cytoplasmic, Putative / Citrate Hydro-Lyase/Aconitase, Putative (EC 4.2.1.3), encoded by azd:CDA09_15875 or hahe:ENC22_29895 or hyf:DTO96_101282 or bgx:ESN35_03740.
- NADP + Isocitrate <-> NADPH + H+ + Oxalosuccinate in the cytosol. Isocitrate:Nadp+ Oxidoreductase (EC 1.1.1.42), encoded by smur:BWP33_08985.
- Oxalosuccinate + H+ -> CO2 + 2-Oxoglutarate in the cytosol. IDH (ambiguous) (EC 1.1.1.42, 4.1.1.-), encoded by smur:BWP33_08985.